One subsystem of Gut microbiome atlas model msp_1336, a genome-scale metabolic model of Anaerococcus obesiensis == vaginalis (metagenomic species pangenome msp_1336): 44 reactions.
The model file names no subsystems; reactions are grouped by the subsystem or pathway that their identifiers have in BiGG, VMH, KEGG or MetaCyc, so a group may be only a fragment of its pathway.

reaction | equation | compartment | EC | gene rule | PMID
Cytidine-5'-monophosphate phosphohydrolase | H2O + CMP => Phosphate + H+ + Cytidine | cytosol | 3.1.3.5, 3.1.3.5 | - | -
ATP:cytidine 5'-phosphotransferase | ATP + Cytidine => ADP + CMP | cytosol | 2.7.1.48 | - | -
UTP:cytidine 5'-phosphotransferase | UTP + Cytidine => UDP + CMP | cytosol | 2.7.1.48 | - | -
GTP:cytidine 5'-phosphotransferase | GTP + Cytidine => GDP + CMP | cytosol | 2.7.1.48 | - | -
ITP:cytidine 5'-phosphotransferase | ITP + Cytidine => CMP + IDP | cytosol | 2.7.1.48 | - | -
Cytidine aminohydrolase | H2O + H+ + Cytidine => NH3 + Uridine | cytosol | 3.5.4.5 | - | -
ATP:uridine 5'-phosphotransferase | ATP + Uridine => ADP + UMP | cytosol | 2.7.1.48 | - | -
ATP:nucleoside-phosphate phosphotransferase | ATP + UMP <=> ADP + UDP | cytosol | 2.7.4.4, 2.7.4.14, 2.7.4.22, 2.7.4.- | - | -
Uridine 5'-monophosphate phosphohydrolase | H2O + UMP => Phosphate + H+ + Uridine | cytosol | 3.1.3.5, 3.1.3.5 | - | -
UTP:uridine 5'-phosphotransferase | UTP + Uridine => UDP + UMP | cytosol | 2.7.1.48 | - | -
Orotidine-5'-phosphate carboxy-lyase | H+ + Orotidylic acid <=> CO2 + UMP | cytosol | 4.1.1.23 | - | -
GTP:uridine 5'-phosphotransferase | GTP + Uridine => GDP + UMP | cytosol | 2.7.1.48 | - | -
ITP:uridine 5'-phosphotransferase | ITP + Uridine => IDP + UMP | cytosol | 2.7.1.48 | - | -
Uridine ribohydrolase | H2O + Uridine <=> Uracil + D-Ribose | cytosol | 3.2.2.3, 3.2.2.8 | - | -
UMP:pyrophosphate phosphoribosyltransferase | Uracil + PRPP => PPi + UMP | cytosol | 2.4.2.9 | - | -
5,6-Dihydrouracil:NAD+ oxidoreductase | NADH + H+ + Uracil => NAD + Hydrouracil | cytosol | 1.3.1.1 | - | -
5,6-Dihydrouracil amidohydrolase | H2O + Hydrouracil => H+ + 3-Ureidopropanoate | cytosol | 3.5.2.2 | - | -
Uridine:orthophosphate ribosyltransferase | Phosphate + H+ + Uridine <=> Uracil + Ribose 1-phosphate | cytosol | 2.4.2.2, 2.4.2.3 | - | -
deoxyuridine:orthophosphate 2-deoxy-D-ribosyltransferase | Phosphate + H+ + Deoxyuridine <=> Uracil + deoxyribose-1-phosphate | cytosol | 2.4.2.1, 2.4.2.4, 2.4.2.23, 2.4.2.2 | - | -
Thymidine:orthophosphate deoxyribosyltransferase | Phosphate + H+ + Thymidine <=> Thymine + deoxyribose-1-phosphate | cytosol | 2.4.2.4 | - | -
5,6-Dihydrothymine:NAD+ oxidoreductase | NADH + H+ + Thymine => NAD + Dihydrothymine | cytosol | 1.3.1.1 | - | -
5,6-Dihydrothymine amidohydrolase | H2O + Dihydrothymine => H+ + 3-Ureidoisobutyrate | cytosol | 3.5.2.2 | - | -
Cytidine:orthophosphate alpha-D-ribosyltransferase | Phosphate + H+ + Cytidine <=> Cytosine + Ribose 1-phosphate | cytosol | 2.4.2.2 | - | -
Cytidine ribohydrolase | H2O + Cytidine <=> D-Ribose + Cytosine | cytosol | 3.2.2.8 | - | -
dGTP:uridine 5'-phosphotransferase | dGTP + Uridine => UMP + dGDP | cytosol | 2.7.1.48 | - | -
dUTP:uridine 5'-phosphotransferase | Uridine + dUTP => UMP + dUDP | cytosol | 2.7.1.48 | - | -
ATP:dTMP phosphotransferase | ATP + dUMP <=> ADP + dUDP | cytosol | 2.7.4.4, 2.7.4.9 | - | -
dGTP:cytidine 5'-phosphotransferase | dGTP + Cytidine => CMP + dGDP | cytosol | 2.7.1.48 | - | -
dUTP:cytidine 5'-phosphotransferase | dUTP + Cytidine => CMP + dUDP | cytosol | 2.7.1.48 | - | -
ATP:CMP phosphotransferase | ATP + CMP <=> ADP + CDP | cytosol | 2.7.4.14 | - | -
UTP:ammonia ligase(ADP-forming) | H2O + ATP + L-Glutamine + UTP => ADP + Phosphate + L-Glutamate + CTP + 2 H+ | cytosol | 6.3.4.2 | - | -
Carbon-dioxide:L-glutamine amido-ligase (ADP-forming, | H2O + 2 ATP + L-Glutamine + H2CO3 => 2 ADP + Phosphate + L-Glutamate + H+ + Carbamoylphosphate | cytosol | 6.3.5.5 | - | -
Carbamoyl-phosphate:L-aspartate carbamoyltransferase | L-Aspartate + Carbamoylphosphate => Phosphate + 2 H+ + N-Carbamoyl-L-aspartate | cytosol | 2.1.3.2 | - | -
(S)-Dihydroorotate amidohydrolase | H2O + S-Dihydroorotate <=> H+ + N-Carbamoyl-L-aspartate | cytosol | 3.5.2.3 | - | -
(S)-Dihydroorotate:(acceptor) oxidoreductase | NADH + H+ + Orotate => NAD + S-Dihydroorotate | cytosol | 1.3.1.14, 1.3.99.11, 1.3.3.2 | - | -
Orotidine-5'-phosphate:pyrophosphate phosphoribosyltransferase | PRPP + Orotate => PPi + Orotidylic acid | cytosol | 2.4.2.10 | - | -
ATP:dTMP phosphotransferase | ATP + dTMP <=> ADP + dTDP | cytosol | 2.7.4.12, 2.7.4.9 | - | -
Deoxycytidine aminohydrolase | H2O + H+ + Deoxycytidine => NH3 + Deoxyuridine | cytosol | 3.5.4.14, 3.5.4.5 | - | -
ATP:deoxyuridine 5'-phosphotransferase | ATP + Deoxyuridine => ADP + dUMP | cytosol | 2.7.1.21 | - | -
5'-nucleotidase (dUMP) | H2O + dUMP => Phosphate + H+ + Deoxyuridine | cytosol | 3.1.3.5, 3.1.3.5 | - | -
Ribonucleotide reductase: UTP | UTP + trdrd => H2O + dUTP + trdox | cytosol | 1.17.4.2 | - | -
dUTP nucleotidohydrolase | H2O + dUTP => PPi + dUMP | cytosol | 3.6.1.19, 3.6.1.23 | - | -
TRDR | NADP + trdrd => NADPH + H+ + trdox | cytosol | 1.6.4.5, 1.8.1.9 | - | -
2'-Deoxyuridine 5'-diphosphate:oxidized-thioredoxin | UDP + trdrd => H2O + dUDP + trdox | cytosol | 1.17.4.1 | - | -

Subsystem: Pyrimidine metabolism